Reactions with no subsystem in an organism or community that the file does not name (part 2 of 2)
Subsystem of filtered-Reactions.tbl (DriesClose/Validation-PaRMMoSaHN), a genome-scale metabolic model of an organism or community that the file does not name. It holds 351 reactions and 104 genes.

162. NADH-Ubiquinone Oxidoreductase (Na+ translocating)
   H+ [cytosol] + NADH [cytosol] + 2 Na+ [cytosol] + Ubiquinone-8 [cytosol] => NAD [cytosol] + 2 Na+ [extracellular space] + Ubiquinol-8 [cytosol]
   Genes: KMAKEL_00460 or KMAKEL_01485 or KMAKEL_02270 or KMAKEL_10665 or KMAKEL_11010 or KMAKEL_11725 or KMAKEL_12000 or KMAKEL_12005 or KMAKEL_12730 or KMAKEL_14250 or KMAKEL_15260 or KMAKEL_15355 or KMAKEL_17855 or KMAKEL_18360 or KMAKEL_18505

163. 4-Aminobutyrate transport via ABC system
   H2O [cytosol] + ATP [cytosol] + GABA [extracellular space] => H+ [cytosol] + ADP [cytosol] + Phosphate [cytosol] + GABA [cytosol]
   Genes: KMAKEL_12985 or KMAKEL_18135

164. D-mannose transport via ABC system
   H2O [cytosol] + ATP [cytosol] + D-Mannose [extracellular space] => H+ [cytosol] + ADP [cytosol] + Phosphate [cytosol] + D-Mannose [cytosol]
   Genes: KMAKEL_05075 or KMAKEL_06825 or KMAKEL_11810

165. D-mannitol transport via ABC system
   H2O [cytosol] + ATP [cytosol] + D-Mannitol [extracellular space] => H+ [cytosol] + ADP [cytosol] + Phosphate [cytosol] + D-Mannitol [cytosol]
   Genes: KMAKEL_05075

166. Deoxycholate transporter
   H+ [cytosol] + Deoxycholate [cytosol] <=> H+ [extracellular space] + Deoxycholate [extracellular space]
   Genes: KMAKEL_15260

167. folate ABC transporter
   H2O [cytosol] + ATP [cytosol] + Folate [extracellular space] => H+ [cytosol] + ADP [cytosol] + Phosphate [cytosol] + Folate [cytosol]
   Genes: KMAKEL_04810

168. putative sulfoquinovose transporter
   H+ [extracellular space] + 6-deoxy-6-sulfo-D-glucopyranose [extracellular space] <=> H+ [cytosol] + 6-deoxy-6-sulfo-D-glucopyranose [cytosol]
   Genes: KMAKEL_12000

169. DHPS transporter
   H+ [extracellular space] + (S)-2,3-Dihydroxypropane-1-sulfonate-e0 [extracellular space] <=> H+ [cytosol] + (S)-2,3-Dihydroxypropane-1-sulfonate-c0 [cytosol]
   Genes: KMAKEL_12000

170. H2Ot5
   H2O [extracellular space] <=> H2O [cytosol]

171. CO2 transporter via diffusion
   CO2 [extracellular space] <=> CO2 [cytosol]

172. O2 transport via diffusion
   O2 [extracellular space] <=> O2 [cytosol]

173. 5-Methylthio-D-ribose transport in/out via proton symport
   H+ [extracellular space] + 5-Methylthio-D-ribose [extracellular space] <=> H+ [cytosol] + 5-Methylthio-D-ribose [cytosol]

174. (R)-Propane-1,2-diol transport via diffusion (extracellular to periplasm)
   (R)-1,2-Propanediol [cytosol] <=> (R)-1,2-Propanediol [extracellular space]

175. (S)-Propane-1,2-diol transport via diffusion (extracellular to periplasm)
   1,2-Propanediol [cytosol] <=> 1,2-Propanediol [extracellular space]

176. acetaldehyde transport via diffusion (extracellular to periplasm)
   Acetaldehyde [cytosol] <=> Acetaldehyde [extracellular space]

177. Cyanide transport via diffusion (extracellular to periplasm)
   HCN [cytosol] <=> HCN [extracellular space]

178. Dimethyl sulfoxide transport via diffusion (extracellular to periplasm)
   DMSO [cytosol] <=> DMSO [extracellular space]

179. Dimethyl sulfide transport via diffusion (extracellular to periplasm)
   Methyl sulfide [cytosol] <=> Methyl sulfide [extracellular space]

180. ethanol transport via diffusion (extracellular to periplasm)
   Ethanol [cytosol] <=> Ethanol [extracellular space]

181. formaldehyde transport via diffusion (extracellular to periplasm)
   Formaldehyde [cytosol] <=> Formaldehyde [extracellular space]

182. Glyceraldehyde transport via diffusion (extracellular to periplasm)
   D-Glyceraldehyde [cytosol] <=> D-Glyceraldehyde [extracellular space]

183. hydrogen peroxide transport via diffusion (external)
   H2O2 [cytosol] <=> H2O2 [extracellular space]

184. h2s transport (periplasm)
   H+ [cytosol] + H2S [cytosol] <=> H+ [extracellular space] + H2S [extracellular space]

185. hydrogen transport via diffusion (extracellular to periplasm)
   H2 [cytosol] <=> H2 [extracellular space]

186. Indole transport via diffusion (extracellular to periplasm)
   indol [cytosol] <=> indol [extracellular space]

187. nitrious oxide transport via diffusion (extracellular to periplasm)
   Nitrous oxide [cytosol] <=> Nitrous oxide [extracellular space]

188. nitric oxide transport via diffusion (extracellular to periplasm)
   NO [cytosol] <=> NO [extracellular space]

189. propanal transport via diffusion (extracellular to periplasm)
   Propanal [cytosol] <=> Propanal [extracellular space]

190. Trimethylamine N-oxide transport via diffusion (extracellular to periplasm)
   (CH3)3NO [cytosol] <=> (CH3)3NO [extracellular space]

191. Methanethiol Transport
   MTTL [extracellular space] <=> MTTL [cytosol]

192. Methane Transport
   Methane [extracellular space] <=> Methane [cytosol]

193. CO transporter via diffusion
   H+ [extracellular space] + CO [cytosol] <=> H+ [cytosol] + CO [extracellular space]

194. Methanol diffusion
   Methanol [extracellular space] <=> Methanol [cytosol]

195. Nitrogen exchange, diffusion
   N2 [extracellular space] <=> N2 [cytosol]

196. Ex16
   hn [extracellular space] <=> hn [cytosol]

197. TrnRxn_cpd03662
   n-Butanol [cytosol] <=> n-Butanol [extracellular space]

198. Acetone diffusion
   Acetone [cytosol] <=> Acetone [extracellular space]

199. rxn90023_c0
   1,3-Propanediol [cytosol] <=> 1,3-Propanediol [extracellular space]

200. ATP:NADH 2'-phosphotransferase, EC 2.7.1.86
   ATP + NADH => H+ + ADP + NADPH  (cytosol)

201. carbonate hydro-lyase (carbon-dioxide-forming), EC 4.2.1.1
   H+ + H2CO3 <=> CO2 + H2O  (cytosol)

202. UTP:alpha-D-glucose-1-phosphate uridylyltransferase, EC 2.7.7.9
   UTP + Glucose-1-phosphate <=> PPi + UDP-glucose  (cytosol)

203. stearoyl-UDP-glucosyltransferase (diglucosyl)
   UDP-glucose + Monoglucosyl-1,2 distearoylglycerol <=> UDP + Diglucosyl-1,2 distearoylglycerol  (cytosol)

204. stearoyl-lipoteichoic acid synthesis (n=24), linked, unsubstituted, EC 2.7.8.12
   24 CDPglycerol + Diglucosyl-1,2 distearoylglycerol <=> 24 H+ + 24 CMP + Stearoyllipoteichoic acid (n=24), linked, unsubstituted  (cytosol)

205. stearoyl-lipoteichoic acid synthesis (n=24), linked, glucose substituted, EC 2.4.1.52
   24 UDP-glucose + Stearoyllipoteichoic acid (n=24), linked, unsubstituted <=> 24 UDP + Stearoyllipoteichoic acid (n=24), linked, glucose substituted  (cytosol)

206. stearoyl-lipoteichoic acid synthesis (n=24), linked, N-acetylglucosamine substituted, EC 2.7.8.-
   24 UDP-N-acetylglucosamine + Stearoyllipoteichoic acid (n=24), linked, unsubstituted <=> 24 UDP + Stearoyllipoteichoic acid (n=24), linked, N-acetyl-D-glucosamine  (cytosol)

207. stearoyl-lipoteichoic acid synthesis (n=24), unlinked, D-alanine substituted
   24 ATP + 24 D-Alanine + Stearoyllipoteichoic acid (n=24), linked, unsubstituted => 48 H+ + 24 AMP + 24 PPi + Stearoyllipoteichoic acid (n=24), linked, D-alanine substituted  (cytosol)

208. isoheptadecanoyl-UDP-glucosyltransferase (diglucosyl)
   UDP-glucose + Monoglucosyl-1,2 diisoheptadecanoylglycerol <=> UDP + Diglucosyl-1,2 diisoheptadecanoylglycerol  (cytosol)

209. isoheptadecanoyl-lipoteichoic acid synthesis (n=24), linked, unsubstituted, EC 2.7.8.12
   24 CDPglycerol + Diglucosyl-1,2 diisoheptadecanoylglycerol <=> 24 H+ + 24 CMP + Isoheptadecanoyllipoteichoic acid (n=24), linked, unsubstituted  (cytosol)

210. isoheptadecanoyl-lipoteichoic acid synthesis (n=24), linked, glucose substituted, EC 2.4.1.52
   24 UDP-glucose + Isoheptadecanoyllipoteichoic acid (n=24), linked, unsubstituted <=> 24 UDP + Isoheptadecanoyllipoteichoic acid (n=24), linked, glucose substituted  (cytosol)

211. isoheptadecanoyl-lipoteichoic acid synthesis (n=24), linked, N-acetylglucosamine substituted, EC 2.7.8.-
   24 UDP-N-acetylglucosamine + Isoheptadecanoyllipoteichoic acid (n=24), linked, unsubstituted <=> 24 UDP + Isoheptadecanoyllipoteichoic acid (n=24), linked, N-acetyl-D-glucosamine  (cytosol)

212. isoheptadecanoyl-lipoteichoic acid synthesis (n=24), unlinked, D-alanine substituted
   24 ATP + 24 D-Alanine + Isoheptadecanoyllipoteichoic acid (n=24), linked, unsubstituted => 48 H+ + 24 AMP + 24 PPi + Isoheptadecanoyllipoteichoic acid (n=24), linked, D-alanine substituted  (cytosol)

213. anteisoheptadecanoyl-UDP-glucosyltransferase (diglucosyl)
   UDP-glucose + Monoglucosyl-1,2 dianteisoheptadecanoylglycerol <=> UDP + Diglucosyl-1,2 dianteisoheptadecanoylglycerol  (cytosol)

214. anteisoheptadecanoyl-lipoteichoic acid synthesis (n=24), linked, unsubstituted, EC 2.7.8.12
   24 CDPglycerol + Diglucosyl-1,2 dianteisoheptadecanoylglycerol <=> 24 H+ + 24 CMP + Anteisoheptadecanoyllipoteichoic acid (n=24), linked, unsubstituted  (cytosol)

215. anteisoheptadecanoyl-lipoteichoic acid synthesis (n=24), linked, glucose substituted, EC 2.4.1.52
   24 UDP-glucose + Anteisoheptadecanoyllipoteichoic acid (n=24), linked, unsubstituted <=> 24 UDP + Anteisoheptadecanoyllipoteichoic acid (n=24), linked, glucose substituted  (cytosol)

216. anteisoheptadecanoyl-lipoteichoic acid synthesis (n=24), linked, N-acetylglucosamine substituted, EC 2.7.8.-
   24 UDP-N-acetylglucosamine + Anteisoheptadecanoyllipoteichoic acid (n=24), linked, unsubstituted <=> 24 UDP + Anteisoheptadecanoyllipoteichoic acid (n=24), linked, N-acetyl-D-glucosamine  (cytosol)

217. anteisoheptadecanoyl-lipoteichoic acid synthesis (n=24), unlinked, D-alanine substituted
   24 ATP + 24 D-Alanine + Anteisoheptadecanoyllipoteichoic acid (n=24), linked, unsubstituted => 48 H+ + 24 AMP + 24 PPi + Anteisoheptadecanoyllipoteichoic acid (n=24), linked, D-alanine substituted  (cytosol)

218. stearoyl-UDP-glucosyltransferase (monoglucosyl)
   UDP-glucose + 1,2-Diacyl-sn-glycerol dioctadecanoyl <=> UDP + Monoglucosyl-1,2 distearoylglycerol  (cytosol)

219. isoheptadecanoyl-UDP-glucosyltransferase (monoglucosyl)
   UDP-glucose + 1,2-Diisoheptadecanoyl-sn-glycerol <=> UDP + Monoglucosyl-1,2 diisoheptadecanoylglycerol  (cytosol)

220. anteisoheptadecanoyl-UDP-glucosyltransferase (monoglucosyl)
   UDP-glucose + 1,2-Dianteisoheptadecanoyl-sn-glycerol <=> UDP + Monoglucosyl-1,2 dianteisoheptadecanoylglycerol  (cytosol)

221. UTP:N-acetyl-alpha-D-glucosamine-1-phosphate uridylyltransferase, EC 2.7.7.23
   UTP + N-Acetyl-D-glucosamine1-phosphate <=> PPi + UDP-N-acetylglucosamine  (cytosol)

222. GTP 7,8-8,9-dihydrolase, EC 3.5.4.16
   H2O + GTP => 2 H+ + Formate + 7,8-Dihydroneopterin 3'-triphosphate  (cytosol)

223. formate transport in via proton symport
   H+ [extracellular space] + Formate [extracellular space] <=> H+ [cytosol] + Formate [cytosol]
   Genes: KMAKEL_01305 or KMAKEL_05450

224. formate transport out via proton antiport
   Formate [cytosol] + H+ [extracellular space] => H+ [cytosol] + Formate [extracellular space]
   Genes: KMAKEL_01305 or KMAKEL_05450

225. oxalate formate antiporter
   Formate [cytosol] + H+ [extracellular space] + Oxalate [extracellular space] <=> H+ [cytosol] + Oxalate [cytosol] + Formate [extracellular space]
   Genes: KMAKEL_01305 or KMAKEL_05450

226. 2-Amino-4-hydroxy-6-(erythro-1,2,3-trihydroxypropyl) dihydropteridine triphosphate phosphohydrolase (alkaline optimum), EC 3.1.3.1
   3 H2O + 7,8-Dihydroneopterin 3'-triphosphate => 2 H+ + 3 Phosphate + Dihydroneopterin  (cytosol)

227. ATP:CMP phosphotransferase, EC 2.7.4.14, 2.7.4.25
   H+ + ATP + CMP => ADP + CDP  (cytosol)

228. ATP:riboflavin 5'-phosphotransferase, EC 2.7.1.26
   Riboflavin + ATP => H+ + ADP + FMN  (cytosol)

229. ATP:FMN adenylyltransferase, EC 2.7.7.2
   ATP + FMN <=> PPi + FAD  (cytosol)

230. CTP:sn-glycerol-3-phosphate cytidylyltransferase, EC 2.7.7.39
   CTP + Glycerol-3-phosphate <=> PPi + CDPglycerol  (cytosol)

231. IMP:NAD+ oxidoreductase, EC 1.1.1.205
   H2O + NAD + IMP <=> H+ + NADH + XMP  (cytosol)

232. 5,10-Methylenetetrahydrofolate:3-methyl-2-oxobutanoate hydroxymethyltransferase, EC 2.1.2.11
   H2O + 5-10-Methylenetetrahydrofolate + 3-Methyl-2-oxobutanoate <=> Tetrahydrofolate + 2-Dehydropantoate  (cytosol)

233. (R)-Pantoate:NADP+ 2-oxidoreductase, EC 1.1.1.169
   NADP + Pantoate <=> H+ + NADPH + 2-Dehydropantoate  (cytosol)

234. Sedoheptulose-7-phosphate:D-glyceraldehyde-3-phosphate glycolaldehyde transferase, EC 2.2.1.1
   Glyceraldehyde3-phosphate + Sedoheptulose7-phosphate <=> ribose-5-phosphate + D-Xylulose5-phosphate  (cytosol)

235. D-ribose-5-phosphate aldose-ketose-isomerase, EC 5.3.1.6
   ribose-5-phosphate <=> D-Ribulose5-phosphate  (cytosol)

236. D-Ribulose-5-phosphate 3-epimerase, EC 5.1.3.1
   D-Ribulose5-phosphate <=> D-Xylulose5-phosphate  (cytosol)

237. Pyridoxal 5-phosphate synthase
   L-Glutamine + Glyceraldehyde3-phosphate + D-Ribulose5-phosphate => H+ + 3 H2O + Phosphate + L-Glutamate + Pyridoxal phosphate  (cytosol)

238. ribose-phosphate pyrophosphokinase
   ribose-5-phosphate + dATP <=> H+ + PRPP + dAMP  (cytosol)

239. Orotidine-5'-phosphate:diphosphate phospho-alpha-D-ribosyl-transferase, EC 2.4.2.10
   PRPP + Orotate => H+ + PPi + Orotidylic acid  (cytosol)

240. orotidine-5'-phosphate carboxy-lyase (UMP-forming), EC 4.1.1.23
   H+ + Orotidylic acid => CO2 + UMP  (cytosol)

241. 4-methyl-2-oxopentanoate:NAD+ oxidoreductase (CoA-mehtylpropanoylating), EC 1.2.1.25
   NAD + CoA + 4MOP => CO2 + NADH + Isovaleryl-CoA  (cytosol)

242. b-ketoacyl synthetase (Iso-C17:0)
   17 H+ + 12 NADPH + 6 Malonyl-CoA + Isovaleryl-CoA => 6 CO2 + 5 H2O + 12 NADP + 7 CoA + fa11  (cytosol)

243. FACOAL170(ISO), EC 6.2.1.3
   ATP + CoA + fa11 => AMP + PPi + fa11coa  (cytosol)

244. isoheptadecanoyl-glycerol-3-phosphate O-acyltransferase, EC 2.3.1.15
   Glycerol-3-phosphate + fa11coa => CoA + 1-isoheptadecanoyl-sn-glycerol 3-phosphate  (cytosol)

245. isoheptadecanoyl-1-acylglycerol-3-phosphate O-acyltransferase, EC 2.3.1.51
   fa11coa + 1-isoheptadecanoyl-sn-glycerol 3-phosphate => H+ + CoA + 1,2-diisoheptadecanoyl-sn-glycerol 3-phosphate  (cytosol)

246. isoheptadecanoyl-phosphatidate cytidylyltransferase, EC 2.7.7.41
   CTP + 1,2-diisoheptadecanoyl-sn-glycerol 3-phosphate <=> H+ + PPi + CDP-1,2-diisoheptadecanoylglycerol  (cytosol)

247. isoheptadecanoyl-CDPdiacylglycerol:sn-glycerol-3-phosphate 3-phosphatidyltransferase, EC 2.7.8.5
   Glycerol-3-phosphate + CDP-1,2-diisoheptadecanoylglycerol <=> CMP + Diisoheptadecanoylphosphatidylglycerophosphate  (cytosol)

248. isoheptadecanoyl-Phosphatidylglycerophosphate phosphohydrolase, EC 3.1.3.27
   H2O + Diisoheptadecanoylphosphatidylglycerophosphate => H+ + Phosphate + Diisoheptadecanoylphosphatidylglycerol  (cytosol)

249. isoheptadecanoyl-cardiolipin synthase
   2 Diisoheptadecanoylphosphatidylglycerol <=> Glycerol + Isoheptadecanoylcardiolipin (B. subtilis)  (cytosol)

250. stearoyl-cardiolipin synthase
   2 Phosphatidylglycerol dioctadecanoyl <=> Glycerol + Stearoylcardiolipin (B. subtilis)  (cytosol)

251. anteisoheptadecanoyl-cardiolipin synthase
   2 Dianteisoheptadecanoylphosphatidylglycerol <=> Glycerol + Anteisoheptadecanoylcardiolipin (B. subtilis)  (cytosol)

252. isoheptadecanoyl-phosphatidic acid phosphatase, EC 3.1.3.4
   H2O + 1,2-diisoheptadecanoyl-sn-glycerol 3-phosphate => H+ + Phosphate + 1,2-Diisoheptadecanoyl-sn-glycerol  (cytosol)

253. Dimethylallyl-diphosphate:isopentenyl-diphosphate, EC 2.5.1.1
   Isopentenyldiphosphate + DMAPP <=> H+ + PPi + Geranyldiphosphate  (cytosol)

254. Geranyl-diphosphate:isopentenyl-diphosphate geranyltrans-transferase, EC 2.5.1.10
   Isopentenyldiphosphate + Geranyldiphosphate => H+ + PPi + Farnesyldiphosphate  (cytosol)

255. Undecaprenyl diphosphate synthase, EC 2.5.1.31
   8 Isopentenyldiphosphate + Farnesyldiphosphate => 8 H+ + 8 PPi + Bactoprenyl diphosphate  (cytosol)

256. ATP:dUMP phosphotransferase, EC 2.7.4.4, 2.7.4.9
   H+ + ATP + dUMP <=> ADP + dUDP  (cytosol)

257. 5,10-Methylenetetrahydrofolate:dUMP C-methyltransferase, EC 2.1.1.45
   5-10-Methylenetetrahydrofolate + dUMP => Dihydrofolate + dTMP  (cytosol)

258. ATP:dTMP phosphotransferase, EC 2.7.4.13, 2.7.4.12
   H+ + ATP + dTMP <=> ADP + dTDP  (cytosol)

259. ATP:shikimate 3-phosphotransferase, EC 2.7.1.71
   ATP + Shikimate => H+ + ADP + 3-phosphoshikimate  (cytosol)

260. ATP:nicotinamide-nucleotide adenylyltransferase, EC 2.7.7.1, 2.7.7.18
   ATP + Nicotinate ribonucleotide <=> PPi + Deamido-NAD  (cytosol)

261. ATP:pantetheine-4'-phosphate adenylyltransferase, EC 2.7.7.3
   ATP + Phosphopantetheine <=> PPi + Dephospho-CoA  (cytosol)

262. ATP:dephospho-CoA 3'-phosphotransferase, EC 2.7.1.24
   ATP + Dephospho-CoA => H+ + ADP + CoA  (cytosol)

263. (S)-3-methyl-2-oxopentanoate:NAD+ 2-oxidoreductase (CoA-methylbutanoylating), EC 1.2.1.-, 1.2.1.25
   NAD + CoA + 3MOP => CO2 + NADH + 2-Methylbutyryl-CoA  (cytosol)

264. b-ketoacyl synthetase (Anteiso-C17:0)
   17 H+ + 12 NADPH + 6 Malonyl-CoA + 2-Methylbutyryl-CoA => 6 CO2 + 5 H2O + 12 NADP + 7 CoA + fa12  (cytosol)

265. FACOAL170(anteiso), EC 6.2.1.3
   ATP + CoA + fa12 => AMP + PPi + fa12coa  (cytosol)

266. anteisoheptadecanoyl-glycerol-3-phosphate O-acyltransferase, EC 2.3.1.15
   Glycerol-3-phosphate + fa12coa => CoA + 1-anteisoheptadecanoyl-sn-glycerol 3-phosphate  (cytosol)

267. anteisoheptadecanoyl-1-acylglycerol-3-phosphate O-acyltransferase, EC 2.3.1.51
   fa12coa + 1-anteisoheptadecanoyl-sn-glycerol 3-phosphate => H+ + CoA + 1,2-dianteisoheptadecanoyl-sn-glycerol 3-phosphate  (cytosol)

268. anteisoheptadecanoyl-phosphatidate cytidylyltransferase, EC 2.7.7.41
   CTP + 1,2-dianteisoheptadecanoyl-sn-glycerol 3-phosphate <=> H+ + PPi + CDP-1,2-dianteisoheptadecanoylglycerol  (cytosol)

269. anteisoheptadecanoyl-CDPdiacylglycerol:sn-glycerol-3-phosphate 3-phosphatidyltransferase, EC 2.7.8.5
   Glycerol-3-phosphate + CDP-1,2-dianteisoheptadecanoylglycerol <=> CMP + Dianteisoheptadecanoylphosphatidylglycerophosphate  (cytosol)

270. anteisoheptadecanoyl-Phosphatidylglycerophosphate phosphohydrolase, EC 3.1.3.27
   H2O + Dianteisoheptadecanoylphosphatidylglycerophosphate => H+ + Phosphate + Dianteisoheptadecanoylphosphatidylglycerol  (cytosol)

271. anteisoheptadecanoyl-phosphatidic acid phosphatase, EC 3.1.3.4
   H2O + 1,2-dianteisoheptadecanoyl-sn-glycerol 3-phosphate => H+ + Phosphate + 1,2-Dianteisoheptadecanoyl-sn-glycerol  (cytosol)

272. alpha-ribazole 5-phosphate phosphatase, EC 3.1.3.73
   H2O + alpha-Ribazole 5'-phosphate => Phosphate + alpha-Ribazole  (cytosol)

273. UDP-N-acetylmuramoyl-L-alanyl-D-glutamyl-meso-2,6-diaminoheptanedioate:D-alanyl-D-alanine ligase(ADP-forming), EC 6.3.2.10, 6.3.2.15
   ATP + Ala-Ala + UDP-N-acetylmuramoyl-L-alanyl-D-gamma-glutamyl-meso-2-6-diaminopimelate => H+ + ADP + Phosphate + UDP-N-acetylmuramoyl-L-alanyl-D-glutamyl-6-carboxy-L-lysyl-D-alanyl- D-alanine  (cytosol)

274. pyrimidine phosphatase, EC 3.1.3.-, 3.1.3.104
   H2O + 5-Amino-6--5-phosphoribitylaminouracil => 4--1-D-Ribitylamino-5-aminouracil + Phosphate  (cytosol)

275. PHEt6, EC 2.A.3.1.-
   H+ [extracellular space] + L-Phenylalanine [extracellular space] <=> H+ [cytosol] + L-Phenylalanine [cytosol]

276. b-ketoacyl synthetase (octadecanoate)
   23 H+ + 16 NADPH + Acetyl-CoA + 8 Malonyl-CoA => 8 CO2 + 7 H2O + 16 NADP + 9 CoA + ocdca  (cytosol)

277. acyl-coenzyme A ligase, EC 6.2.1.3
   ATP + CoA + ocdca => H+ + AMP + PPi + strcoa  (cytosol)

278. acyl-CoA:sn-glycerol-3-phosphate 1-O-acyltransferase, EC 2.3.1.15
   Glycerol-3-phosphate + strcoa => CoA + 1-octadecanoyl-sn-glycerol 3-phosphate  (cytosol)

279. stearoyl-1-acylglycerol-3-phosphate O-acyltransferase, EC 2.3.1.51
   H+ + strcoa + 1-octadecanoyl-sn-glycerol 3-phosphate => CoA + 1,2-dioctadecanoyl-sn-glycerol 3-phosphate  (cytosol)

280. CDP-diacylglycerol synthetase (n-C18:0), EC 2.7.7.41
   CTP + 1,2-dioctadecanoyl-sn-glycerol 3-phosphate => H+ + PPi + CDP-1,2-dioctadecanoylglycerol  (cytosol)

281. Phosphatidylglycerol synthase (n-C18:0), EC 2.7.8.5
   Glycerol-3-phosphate + CDP-1,2-dioctadecanoylglycerol => CMP + Phosphatidylglycerophosphate dioctadecanoyl  (cytosol)

282. phosphatidylglycerol phosphate phosphatase (n-C18:0), EC 3.1.3.27
   H2O + Phosphatidylglycerophosphate dioctadecanoyl => H+ + Phosphate + Phosphatidylglycerol dioctadecanoyl  (cytosol)

283. Phosphatidate phosphatase (n-C18:0), EC 3.1.3.4
   H2O + 1,2-dioctadecanoyl-sn-glycerol 3-phosphate => H+ + Phosphate + 1,2-Diacyl-sn-glycerol dioctadecanoyl  (cytosol)

284. diaminopimelate dehydrogenase
   2 H+ + NH3 + NADPH + tetrahydrodipicolinate <=> NADP + meso-2,6-Diaminopimelate  (cytosol)

285. meso-2,6-diaminoheptanedioate carboxy-lyase (L-lysine-forming), EC 4.1.1.20
   H+ + meso-2,6-Diaminopimelate => CO2 + L-Lysine  (cytosol)

286. L-lysine transport out via proton antiport reversible
   L-Lysine [cytosol] + H+ [extracellular space] => H+ [cytosol] + L-Lysine [extracellular space]
   Genes: KMAKEL_18505

287. ATP phosphohydrolase (polar-amino-acid-importing), EC 3.6.3.21
   H2O [cytosol] + ATP [cytosol] + L-Lysine [extracellular space] => H+ [cytosol] + ADP [cytosol] + Phosphate [cytosol] + L-Lysine [cytosol]
   Genes: KMAKEL_11280 or KMAKEL_11285 or KMAKEL_12725

288. Lysine transporter
   L-Lysine [extracellular space] + H+ [extracellular space] <=> H+ [cytosol] + L-Lysine [cytosol]
   Genes: KMAKEL_18505

289. ATP:pantothenate 4'-phosphotransferase, EC 2.7.1.33
   ATP + PAN => H+ + ADP + 4-phosphopantothenate  (cytosol)

290. Glutathione transport via proton symport
   H+ [extracellular space] + GSH [extracellular space] <=> H+ [cytosol] + GSH [cytosol]

291. glutathione gamma-glutamylaminopeptidase, EC 2.3.2.2, 3.4.19.13
   H2O + GSH => L-Glutamate + Cys-Gly  (cytosol)

292. sirohydrochlorin dehydrogenase
   NADP + Precorrin 2 <=> 2 H+ + NADPH + Sirohydrochlorin  (cytosol)

293. 2-dehydro-3-deoxy-D-arabinonate hydro-lyase (2,5-dioxopentanoate-forming), EC 4.2.1.141
   2-Dehydro-3-deoxy-D-xylonate => H2O + 2,5-Dioxopentanoate  (cytosol)

294. Acetyl-CoA:L-homoserine O-acetyltransferase, EC 2.3.1.31
   Acetyl-CoA + L-Homoserine => CoA + O-Acetyl-L-homoserine  (cytosol)

295. Heme transport via ABC system
   H2O [cytosol] + ATP [cytosol] + Heme [extracellular space] => H+ [cytosol] + ADP [cytosol] + Phosphate [cytosol] + Heme [cytosol]
   Genes: KMAKEL_03635 or KMAKEL_11795

296. heme-transporting ATPase, EC 3.6.3.41
   H2O [cytosol] + ATP [cytosol] + Heme [cytosol] => H+ [cytosol] + ADP [cytosol] + Phosphate [cytosol] + Heme [extracellular space]
   Genes: KMAKEL_03635 or KMAKEL_11795

297. zinc transport via ABC system, EC 3.A.1.15.-, 7.2.2.s
   H2O [cytosol] + ATP [cytosol] + Zn2+ [extracellular space] => H+ [cytosol] + ADP [cytosol] + Phosphate [cytosol] + Zn2+ [cytosol]
   Genes: KMAKEL_03425 or KMAKEL_04485 or KMAKEL_13380 or KMAKEL_13390 or KMAKEL_16875 or KMAKEL_19135 or KMAKEL_20385

298. Zn2+-exporting ATPase, EC 3.6.3.5, 7.2.2.j
   H2O [cytosol] + ATP [cytosol] + Zn2+ [cytosol] => H+ [cytosol] + ADP [cytosol] + Phosphate [cytosol] + Zn2+ [extracellular space]
   Genes: KMAKEL_03425 or KMAKEL_04485 or KMAKEL_13380 or KMAKEL_13390 or KMAKEL_16875 or KMAKEL_19135 or KMAKEL_20385

299. zinc (Zn+2) transport out via proton antiport (periplasm)
   Zn2+ [cytosol] + 2 H+ [extracellular space] <=> 2 H+ [cytosol] + Zn2+ [extracellular space]

300. ATP phosphohydrolase (polar-amino-acid-importing), EC 3.6.3.21, 3.A.1.3.-
   H2O [cytosol] + ATP [cytosol] + L-Arginine [extracellular space] => H+ [cytosol] + ADP [cytosol] + Phosphate [cytosol] + L-Arginine [cytosol]
   Genes: KMAKEL_11280 or KMAKEL_11285 or KMAKEL_12725

301. Arginine symporter
   L-Arginine [extracellular space] + H+ [extracellular space] <=> H+ [cytosol] + L-Arginine [cytosol]
   Genes: KMAKEL_11255 or KMAKEL_16390

302. L-arginine transport out via proton antiport (cytoplasm to periplasm)
   L-Arginine [cytosol] + H+ [extracellular space] => H+ [cytosol] + L-Arginine [extracellular space]
   Genes: KMAKEL_11255 or KMAKEL_16390

303. L-arginine carboxy-lyase (agmatine-forming), EC 4.1.1.19
   H+ + L-Arginine => CO2 + Agmatine  (cytosol)

304. ATP phosphohydrolase (polar-amino-acid-importing), EC 3.6.3.21, 7.4.2.1
   H2O [cytosol] + ATP [cytosol] + L-Glutamine [extracellular space] => H+ [cytosol] + ADP [cytosol] + Phosphate [cytosol] + L-Glutamine [cytosol]
   Genes: KMAKEL_11285 or KMAKEL_12725

305. Na+ Glutamine symporter
   L-Glutamine [extracellular space] + Na+ [extracellular space] <=> L-Glutamine [cytosol] + Na+ [cytosol]
   Genes: KMAKEL_02270

306. L-glutamine reversible transport via proton symport
   L-Glutamine [extracellular space] + H+ [extracellular space] <=> H+ [cytosol] + L-Glutamine [cytosol]
   Genes: KMAKEL_02270

307. L-glutamine transport in via proton antiport (vacuolar)
   L-Glutamine [cytosol] + H+ [extracellular space] => H+ [cytosol] + L-Glutamine [extracellular space]
   Genes: KMAKEL_02270

308. para-aminobenzoate synthetase component II
   L-Glutamine + Chorismate => Pyruvate + H+ + L-Glutamate + ABEE  (cytosol)

309. ornithine transport via ABC system, EC 3.6.3.21
   H2O [cytosol] + ATP [cytosol] + Ornithine [extracellular space] => H+ [cytosol] + ADP [cytosol] + Phosphate [cytosol] + Ornithine [cytosol]
   Genes: KMAKEL_12725

310. Arginine permease
   Ornithine [extracellular space] + H+ [extracellular space] <=> H+ [cytosol] + Ornithine [cytosol]
   Genes: KMAKEL_11255 or KMAKEL_16390

311. ornithine mitochondrial transport via proton antiport
   Ornithine [cytosol] + H+ [extracellular space] => H+ [cytosol] + Ornithine [extracellular space]
   Genes: KMAKEL_11255 or KMAKEL_16390

312. monosaccharide-transporting ATPase, EC 3.6.3.17
   H2O [cytosol] + ATP [cytosol] + D-Ribose [extracellular space] => H+ [cytosol] + ADP [cytosol] + Phosphate [cytosol] + D-Ribose [cytosol]
   Genes: KMAKEL_03555 or KMAKEL_11460 or KMAKEL_13095 or KMAKEL_13580

313. D-ribose transport out via ABC system, EC 3.A.1.2.-
   H2O [cytosol] + ATP [cytosol] + D-Ribose [cytosol] => H+ [cytosol] + ADP [cytosol] + Phosphate [cytosol] + D-Ribose [extracellular space]
   Genes: KMAKEL_03555 or KMAKEL_11460 or KMAKEL_13095 or KMAKEL_13580

314. Cobalt-ABC transport
   H2O [cytosol] + ATP [cytosol] + Co2+ [extracellular space] => H+ [cytosol] + ADP [cytosol] + Phosphate [cytosol] + Co2+ [cytosol]
   Genes: KMAKEL_00370 or KMAKEL_03635 or KMAKEL_04810 or KMAKEL_04815 or KMAKEL_13380 or KMAKEL_13390 or KMAKEL_13760 or KMAKEL_16875 or KMAKEL_20385

315. Cobalt (Co+2) ABC transporter (periplasm)
   H2O [cytosol] + ATP [cytosol] + Co2+ [cytosol] => H+ [cytosol] + ADP [cytosol] + Phosphate [cytosol] + Co2+ [extracellular space]
   Genes: KMAKEL_00370 or KMAKEL_03635 or KMAKEL_04810 or KMAKEL_04815 or KMAKEL_13380 or KMAKEL_13390 or KMAKEL_13760 or KMAKEL_16875 or KMAKEL_20385

316. cobalt (Co+2) transport out via proton antiport (periplasm)
   Co2+ [cytosol] + 2 H+ [extracellular space] <=> 2 H+ [cytosol] + Co2+ [extracellular space]

317. ATP phosphohydrolase (polar-amino-acid-importing), EC 3.6.3.21
   H2O [cytosol] + ATP [cytosol] + L-Threonine [extracellular space] => H+ [cytosol] + ADP [cytosol] + Phosphate [cytosol] + L-Threonine [cytosol]
   Genes: KMAKEL_11285 or KMAKEL_12725 or KMAKEL_12990

318. THRt2
   L-Threonine [extracellular space] + H+ [extracellular space] <=> H+ [cytosol] + L-Threonine [cytosol]
   Genes: KMAKEL_20565

319. L-threonine efflux transport via proton antiport (periplasm)
   L-Threonine [cytosol] + H+ [extracellular space] => H+ [cytosol] + L-Threonine [extracellular space]
   Genes: KMAKEL_20565

320. L-threonine  via sodium symport (periplasm)
   L-Threonine [extracellular space] + Na+ [extracellular space] <=> L-Threonine [cytosol] + Na+ [cytosol]
   Genes: KMAKEL_20565

321. transport of l-threonine [cytosol-extraorganism](secondary antiport)
   L-Threonine [cytosol] + H+ [extracellular space] <=> H+ [cytosol] + L-Threonine [periplasm]
   Genes: KMAKEL_20565

322. nickel transport via ABC system, EC 3.6.3.24, 7.2.2.i
   H2O [cytosol] + ATP [cytosol] + Ni2+ [extracellular space] => H+ [cytosol] + ADP [cytosol] + Phosphate [cytosol] + Ni2+ [cytosol]
   Genes: KMAKEL_03635 or KMAKEL_07535 or KMAKEL_10575 or KMAKEL_11800 or KMAKEL_11805 or KMAKEL_13750 or KMAKEL_13760 or KMAKEL_16040 or KMAKEL_16875

323. Nickle (Ni+2) ABC transporter (periplasm)
   H2O [cytosol] + ATP [cytosol] + Ni2+ [cytosol] => H+ [cytosol] + ADP [cytosol] + Phosphate [cytosol] + Ni2+ [extracellular space]
   Genes: KMAKEL_03635 or KMAKEL_07535 or KMAKEL_10575 or KMAKEL_11800 or KMAKEL_11805 or KMAKEL_13750 or KMAKEL_13760 or KMAKEL_16040 or KMAKEL_16875

324. nickle (Ni+2) transport out via proton antiport (periplasm)
   Ni2+ [cytosol] + 2 H+ [extracellular space] <=> 2 H+ [cytosol] + Ni2+ [extracellular space]
   Genes: KMAKEL_03240 or KMAKEL_15260

325. nonpolar-amino-acid-transporting ATPase, EC 3.6.3.22
   H2O [cytosol] + ATP [cytosol] + L-Methionine [extracellular space] => H+ [cytosol] + ADP [cytosol] + Phosphate [cytosol] + L-Methionine [cytosol]
   Genes: KMAKEL_12990 or KMAKEL_14795 or KMAKEL_18135

326. L-methionine transport out via proton antiport
   L-Methionine [cytosol] + H+ [extracellular space] => H+ [cytosol] + L-Methionine [extracellular space]
   Genes: KMAKEL_01965 or KMAKEL_11145

327. L-methionine reversible transport via proton symport
   H+ [extracellular space] + L-Methionine [extracellular space] <=> H+ [cytosol] + L-Methionine [cytosol]
   Genes: KMAKEL_01965 or KMAKEL_11145

328. ATP phosphohydrolase (polar-amino-acid-importing), EC 3.6.3.21
   H2O [cytosol] + ATP [cytosol] + L-Cysteine [extracellular space] => H+ [cytosol] + ADP [cytosol] + Phosphate [cytosol] + L-Cysteine [cytosol]
   Genes: KMAKEL_11285 or KMAKEL_17835

329. L-cysteine export via ABC system (cytoplasm to periplasm)
   H2O [cytosol] + ATP [cytosol] + L-Cysteine [cytosol] => H+ [cytosol] + ADP [cytosol] + Phosphate [cytosol] + L-Cysteine [extracellular space]
   Genes: KMAKEL_11285 or KMAKEL_17835

330. L-asparagine transport in via proton symport
   H+ [extracellular space] + L-Asparagine [extracellular space] <=> H+ [cytosol] + L-Asparagine [cytosol]
   Genes: KMAKEL_02270

331. L-asparagine transport in via proton antiport (vacuolar)
   L-Asparagine [cytosol] + H+ [extracellular space] => H+ [cytosol] + L-Asparagine [extracellular space]
   Genes: KMAKEL_02270

332. L-asparagine transport via ABC system (periplasm), EC 3.6.3.21
   H2O [cytosol] + ATP [cytosol] + L-Asparagine [extracellular space] => H+ [cytosol] + ADP [cytosol] + Phosphate [cytosol] + L-Asparagine [cytosol]
   Genes: KMAKEL_11285 or KMAKEL_12725

333. calcium efflux  via ABC system, EC 3.6.3.-, 3.6.3.8, 7.2.2.h
   H2O [cytosol] + ATP [cytosol] + Ca2+ [cytosol] => H+ [cytosol] + ADP [cytosol] + Phosphate [cytosol] + Ca2+ [extracellular space]
   Genes: KMAKEL_08975 or KMAKEL_13380 or KMAKEL_16040 or KMAKEL_16875

334. calcium transport in/out via proton antiporter, EC 2.A.19.-.-
   2 H+ [extracellular space] + Ca2+ [cytosol] <=> 2 H+ [cytosol] + Ca2+ [extracellular space]

335. calcium transport via ABC system, EC 3.6.3.-
   H2O [cytosol] + ATP [cytosol] + Ca2+ [extracellular space] => H+ [cytosol] + ADP [cytosol] + Phosphate [cytosol] + Ca2+ [cytosol]
   Genes: KMAKEL_08975 or KMAKEL_13380 or KMAKEL_16040 or KMAKEL_16875

336. calcium / sodium antiporter (1:1)
   3 Na+ [extracellular space] + Ca2+ [cytosol] => 3 Na+ [cytosol] + Ca2+ [extracellular space]

337. Cadmium-translocating P-type ATPase, EC 3.6.3.3, 3.6.3.46, 3.A.3.-.-
   H2O [cytosol] + ATP [cytosol] + Cd2+ [cytosol] => H+ [cytosol] + ADP [cytosol] + Phosphate [cytosol] + Cd2+ [extracellular space]
   Genes: KMAKEL_13380 or KMAKEL_13390 or KMAKEL_16040 or KMAKEL_16875 or KMAKEL_19135 or KMAKEL_20385 or KMAKEL_20400

338. cadmium (Cd+2) transport out via proton antiport (periplasm)
   H+ [extracellular space] + Cd2+ [cytosol] <=> H+ [cytosol] + Cd2+ [extracellular space]

339. cadmium transport in via ABC system
   H2O [cytosol] + ATP [cytosol] + Cd2+ [extracellular space] => H+ [cytosol] + ADP [cytosol] + Phosphate [cytosol] + Cd2+ [cytosol]
   Genes: KMAKEL_13380 or KMAKEL_13390 or KMAKEL_16040 or KMAKEL_16875 or KMAKEL_19135 or KMAKEL_20385 or KMAKEL_20400

340. Copper-transporting ATPase, EC 3.6.3.-, 3.6.3.4, 3.A.3.-.-
   H2O [cytosol] + ATP [cytosol] + Cu2+ [cytosol] => H+ [cytosol] + ADP [cytosol] + Phosphate [cytosol] + Cu2+ [extracellular space]
   Genes: KMAKEL_09965 or KMAKEL_13380 or KMAKEL_13390 or KMAKEL_16875 or KMAKEL_19135 or KMAKEL_20385

341. copper transport out via proton antiport
   H+ [extracellular space] + Cu2+ [cytosol] <=> H+ [cytosol] + Cu2+ [extracellular space]
   Genes: KMAKEL_15260

342. Copper transport via ABC system
   H2O [cytosol] + ATP [cytosol] + Cu2+ [extracellular space] => H+ [cytosol] + ADP [cytosol] + Phosphate [cytosol] + Cu2+ [cytosol]
   Genes: KMAKEL_09965 or KMAKEL_13380 or KMAKEL_13390 or KMAKEL_16875 or KMAKEL_19135 or KMAKEL_20385

343. melibiose transport in via symport
   H+ [extracellular space] + Melibiose [extracellular space] <=> H+ [cytosol] + Melibiose [cytosol]
   Genes: KMAKEL_12000

344. melibiose transport in via antiport (periplasm)
   Melibiose [cytosol] + H+ [extracellular space] => H+ [cytosol] + Melibiose [extracellular space]
   Genes: KMAKEL_12000

345. ATP phosphohydrolase (molybdate-importing), EC 3.6.3.29, 3.A.1.8.-
   H2O [cytosol] + ATP [cytosol] + Molybdate [extracellular space] => H+ [cytosol] + ADP [cytosol] + Phosphate [cytosol] + Molybdate [cytosol]
   Genes: KMAKEL_06105 or KMAKEL_18135 or KMAKEL_18150

346. molybdate transport via diffusion (extracellular to periplasm)
   Molybdate [cytosol] <=> Molybdate [extracellular space]

347. nitrite transport in via proton symport, reversible
   H+ [extracellular space] + Nitrite [extracellular space] <=> H+ [cytosol] + Nitrite [cytosol]
   Genes: KMAKEL_08470

348. nitrite transport out via proton antiport
   Nitrite [cytosol] + H+ [extracellular space] => H+ [cytosol] + Nitrite [extracellular space]
   Genes: KMAKEL_08470

349. Transport of succinate, extracellular, EC 2.A.56.-.-
   2 H+ [extracellular space] + Succinate [extracellular space] <=> 2 H+ [cytosol] + Succinate [cytosol]
   Genes: KMAKEL_01410 or KMAKEL_07130 or KMAKEL_10665

350. succinate transport out via proton antiport (periplasm)
   H+ [extracellular space] + Succinate [cytosol] => H+ [cytosol] + Succinate [extracellular space]
   Genes: KMAKEL_01410 or KMAKEL_07130 or KMAKEL_10665

351. Succinate transport via ABC system
   H2O [cytosol] + ATP [cytosol] + Succinate [extracellular space] => H+ [cytosol] + ADP [cytosol] + Phosphate [cytosol] + Succinate [cytosol]
   Genes: KMAKEL_16890